One subsystem of YK0001 (franciscozorrilla/melanie_screen_GEMs), a genome-scale metabolic model of an organism or community that the file does not name: 4 reactions and 5 genes.
The model file names no subsystems; reactions are grouped by the subsystem or pathway that their identifiers have in BiGG, VMH, KEGG or MetaCyc, so a group may be only a fragment of its pathway.

reaction | equation | compartment | EC | gene rule | PMID
Beta-glucoside kinase | ATP + H2O + Cellobiose → ADP + D-Glucose 6-phosphate + D-Glucose + H+ | cytosol | - | NZ_CP059048_1_1421 | -
Maltose 6  phosphate glucosidase | H2O + Maltose 6'-phosphate → D-Glucose 6-phosphate + D-Glucose | cytosol | 3.2.1.122 | - | -
Alpha glucosidase | H2O + Maltose → 2 D-Glucose | cytosol | 3.2.1.20 | NZ_CP059048_1_1697 or NZ_CP059048_1_1700 or NZ_CP059048_1_621 | -
Maltose phosphorylase | Maltose + Phosphate → D-Glucose + Beta D Glucose 1 phosphate | cytosol | 2.4.1.8 | NZ_CP059048_1_1696 | -

Subsystem: Starch and sucrose metabolism